One subsystem of Gut microbiome atlas model msp_0052, a genome-scale metabolic model of Blautia sp. CAG:257 (metagenomic species pangenome msp_0052): 11 reactions.
The model file names no subsystems; reactions are grouped by the subsystem or pathway that their identifiers have in BiGG, VMH, KEGG or MetaCyc, so a group may be only a fragment of its pathway.

- NAD + CoA + Acetaldehyde => NADH + Acetyl-CoA + H+ in the cytosol. acetaldehyde:NAD+ oxidoreductase (CoA-acetylating) (EC 1.2.1.10), no gene assigned.
- 2-Oxoglutarate + L-Phenylalanine <=> L-Glutamate + Phenylpyruvate in the cytosol. L-Phenylalanine:2-oxoglutarate aminotransferase (EC 2.6.1.1, 2.6.1.1, 2.6.1.9, 2.6.1.5, 2.6.1.57, 2.6.1.58, 2.6.1.9), no gene assigned.
- H2O + Hippurate <=> Glycine + Benzoate in the cytosol. N-Benzoylglycine amidohydrolase (EC 3.5.1.32), no gene assigned.
- S-Adenosyl-L-methionine + Caffeoyl-CoA => S-Adenosyl-homocysteine + H+ + Feruloyl-CoA in the cytosol. S-Adenosyl-L-methionine:caffeoyl-CoA 3-O-methyltransferase (EC 2.1.1.104), no gene assigned.
- NAD + CoA + Benzoylformate => NADH + CO2 + Benzoyl-CoA in the cytosol. Phenylglyoxylate:NAD+ oxidoreductase (EC 1.2.1.58), no gene assigned.
- ATP + CoA + PACT => PPi + AMP + Phenylacetyl-CoA in the cytosol. Phenylacetate:CoA ligase (EC 6.2.1.30), no gene assigned.
- H2O + 2-Hydroxy-6-oxonona-2,4-diene-1,9-dioate => Succinate + H+ + Oxopent-4-enoate in the cytosol. 2-hydroxy-6-ketonona-2,4-dienedioic acid hydrolase (EC 3.7.1.-), no gene assigned.
- NADH + H+ + alpha-Tolualdehyde => NAD + 2-phenylethanol in the cytosol. Phenylethylalcohol:NAD+ oxidoreductase (EC 1.1.1.90), no gene assigned.
- NADH + O2 + H+ + Phenylpropanoate => NAD + cis-3-(3-carboxyethyl)-3,5-cyclohexadiene-1,2-diol in the cytosol. 3-phenylpropanoate,NADH:oxygen oxidoreductase (2,3-hydroxylating) (EC 1.14.12.19, 1.14.12.-), no gene assigned.
- NADH + O2 + H+ + (E)-Cinnamate => NAD + cis-3-(3-Carboxyethenyl)-3,5-cyclohexadiene-1,2-diol in the cytosol. trans-Cinnamate,NADH:oxygen oxidoreductase (2,3-hydroxylating) (EC 1.14.12.19, 1.14.12.-), no gene assigned.
- H2O + 2-Hydroxy-6-ketononatrienedioate => H+ + Fumarate + Oxopent-4-enoate in the cytosol. 2-hydroxy-6-ketononotrienedioate hydrolase (EC 3.7.1.-), no gene assigned.

Subsystem: Phenylalanine metabolism